One subsystem of AGORA2 Escherichia coli O111 H11 str CFSAN001630, a genome-scale metabolic model of Escherichia coli O111 H11 str CFSAN001630, version 2.01: 191 reactions and 31 genes (part 2 of 2).

- H2O + Phosphatidylglycerophosphate (14-methyl-hexadecanoyl, anteiso-C17) => Phosphatidylglycerol (14-methyl-hexadecanoyl, anteiso-C17) + phosphate in the cytosol. anteisoheptadecanoyl-Phosphatidylglycerophosphate phosphohydrolase (EC 3.1.3.27), encoded by CFSAN001630_RS28410 or CFSAN001630_RS25535.
- CDP-1,2-dianteisoheptadecanoylglycerol (14-methyl-hexadecanoyl, anteiso-C17) + L-serine => CMP + H+ + Phosphatidylserine (14-methyl-hexadecanoyl, anteiso-C17) in the cytosol. anteisoheptadecanoyl-CDPdiacylglycerol-serine O-phosphatidyltransferase (EC 2.7.8.8), encoded by CFSAN001630_RS23645.
- H+ + Phosphatidylserine (14-methyl-hexadecanoyl, anteiso-C17) => CO2 + Phosphatidylethanolamine (14-methyl-hexadecanoyl, anteiso-C17) in the cytosol. anteisoheptadecanoyl-phosphatidylserine decarboxylase (EC 4.1.1.65), encoded by CFSAN001630_RS01135.
- Glycerol 3-phosphate + H+ + fa1coa,Iso-C14:0 CoA Isotetradecanoyl-CoA => 1-isotetradecanoyl-sn-glycerol 3-phosphate (12-methyl-tridecanoyl, iso-C14) + CoA in the cytosol. isotetradecanoyl-glycerol-3-phosphate O-acyltransferase (EC 2.3.1.15), encoded by CFSAN001630_RS08635 or (CFSAN001630_RS06475 and CFSAN001630_RS00300).
- 1-isotetradecanoyl-sn-glycerol 3-phosphate (12-methyl-tridecanoyl, iso-C14) + fa1coa,Iso-C14:0 CoA Isotetradecanoyl-CoA => CoA + H+ + 1,2-diisotetradecanoyl-sn-glycerol 3-phosphate (12-methyl-tridecanoyl, iso-C14) in the cytosol. isotetradecanoyl-1-acylglycerol-3-phosphate O-acyltransferase (EC 2.3.1.51), encoded by CFSAN001630_RS14155.
- CTP + H+ + 1,2-diisotetradecanoyl-sn-glycerol 3-phosphate (12-methyl-tridecanoyl, iso-C14) => CDP-1,2-diisotetradecanoylglycerol (12-methyl-tridecanoyl, iso-C14) + Diphosphate in the cytosol. isotetradecanoyl-phosphatidate cytidylyltransferase (EC 2.7.7.41), encoded by CFSAN001630_RS10795 or CFSAN001630_RS04195.
- CDP-1,2-diisotetradecanoylglycerol (12-methyl-tridecanoyl, iso-C14) + Glycerol 3-phosphate => CMP + H+ + Phosphatidylglycerophosphate (12-methyltridecanoyl, iso-C14) in the cytosol. isotetradecanoyl-CDPdiacylglycerolsn-glycerol-3-phosphate 3-phosphatidyltransferase (EC 2.7.8.5), encoded by CFSAN001630_RS20135 or CFSAN001630_RS10790.
- H2O + Phosphatidylglycerophosphate (12-methyltridecanoyl, iso-C14) => Phosphatidylglycerol (12-methyltridecanoyl, iso-C14) + phosphate in the cytosol. isotetradecanoyl-Phosphatidylglycerophosphate phosphohydrolase (EC 3.1.3.27), encoded by CFSAN001630_RS28410 or CFSAN001630_RS25535.
- CDP-1,2-diisotetradecanoylglycerol (12-methyl-tridecanoyl, iso-C14) + L-serine => CMP + H+ + Phosphatidylserine (12-methyl-tridecanoyl, iso-C14) in the cytosol. isotetradecanoyl-CDPdiacylglycerol-serine O-phosphatidyltransferase (EC 2.7.8.8), encoded by CFSAN001630_RS23645.
- H+ + Phosphatidylserine (12-methyl-tridecanoyl, iso-C14) => CO2 + Phosphatidylethanolamine (12-methyl-tridecanoyl, iso-C14) in the cytosol. isotetradecanoyl-phosphatidylserine decarboxylase (EC 4.1.1.65), encoded by CFSAN001630_RS01135.
- Glycerol 3-phosphate + H+ + fa3coa,Iso-C15:0 CoA Isopentadecanoyl-CoA => 1-isopentadecanoyl-sn-glycerol 3-phosphate (13-methyl-tetradecanoyl, iso-C15) + CoA in the cytosol. isopentadecanoyl-glycerol-3-phosphate O-acyltransferase (EC 2.3.1.15), encoded by CFSAN001630_RS08635 or (CFSAN001630_RS00300 and CFSAN001630_RS06475).
- 1-isopentadecanoyl-sn-glycerol 3-phosphate (13-methyl-tetradecanoyl, iso-C15) + fa3coa,Iso-C15:0 CoA Isopentadecanoyl-CoA => CoA + H+ + 1,2-diisopentadecanoyl-sn-glycerol 3-phosphate (13-methyl-tetradecanoyl, iso-C15) in the cytosol. isopentadecanoyl-1-acylglycerol-3-phosphate O-acyltransferase (EC 2.3.1.51), encoded by CFSAN001630_RS14155.
- CTP + H+ + 1,2-diisopentadecanoyl-sn-glycerol 3-phosphate (13-methyl-tetradecanoyl, iso-C15) => CDP-1,2-diisopentadecanoylglycerol (13-methyl-tetradecanoyl, iso-C15) + Diphosphate in the cytosol. isopentadecanoyl-phosphatidate cytidylyltransferase (EC 2.7.7.41), encoded by CFSAN001630_RS04195 or CFSAN001630_RS10795.
- CDP-1,2-diisopentadecanoylglycerol (13-methyl-tetradecanoyl, iso-C15) + Glycerol 3-phosphate => CMP + H+ + Phosphatidylglycerophosphate (13-methyltetradecanoyl, iso-C15) in the cytosol. isopentadecanoyl-CDPdiacylglycerolsn-glycerol-3-phosphate 3-phosphatidyltransferase (EC 2.7.8.5), encoded by CFSAN001630_RS10790 or CFSAN001630_RS20135.
- H2O + Phosphatidylglycerophosphate (13-methyltetradecanoyl, iso-C15) => Phosphatidylglycerol (13-methyltetradecanoyl, iso-C15) + phosphate in the cytosol. isopentadecanoyl-Phosphatidylglycerophosphate phosphohydrolase (EC 3.1.3.27), encoded by CFSAN001630_RS28410 or CFSAN001630_RS25535.
- CDP-1,2-diisopentadecanoylglycerol (13-methyl-tetradecanoyl, iso-C15) + L-serine => CMP + H+ + Phosphatidylserine (13-methyl-tetradecanoyl, iso-C15) in the cytosol. isopentadecanoyl-CDPdiacylglycerol-serine O-phosphatidyltransferase (EC 2.7.8.8), encoded by CFSAN001630_RS23645.
- H+ + Phosphatidylserine (13-methyl-tetradecanoyl, iso-C15) => CO2 + Phosphatidylethanolamine (13-methyl-tetradecanoyl, iso-C15) in the cytosol. isopentadecanoyl-phosphatidylserine decarboxylase (EC 4.1.1.65), encoded by CFSAN001630_RS01135.
- Glycerol 3-phosphate + H+ + fa6coa,Iso-C16:0 CoA Isohexadecanoyl-CoA => 1-isohexadecanoyl-sn-glycerol 3-phosphate (14-methyl-pentadecanoyl, iso-C16) + CoA in the cytosol. isohexadecanoyl-glycerol-3-phosphate O-acyltransferase (EC 2.3.1.15), encoded by CFSAN001630_RS08635 or (CFSAN001630_RS06475 and CFSAN001630_RS00300).
- 1-isohexadecanoyl-sn-glycerol 3-phosphate (14-methyl-pentadecanoyl, iso-C16) + fa6coa,Iso-C16:0 CoA Isohexadecanoyl-CoA => CoA + H+ + 1,2-diisohexadecanoyl-sn-glycerol 3-phosphate (14-methyl-pentadecanoyl, iso-C16) in the cytosol. isohexadecanoyl-1-acylglycerol-3-phosphate O-acyltransferase (EC 2.3.1.51), encoded by CFSAN001630_RS14155.
- CTP + H+ + 1,2-diisohexadecanoyl-sn-glycerol 3-phosphate (14-methyl-pentadecanoyl, iso-C16) => CDP-1,2-diisohexadecanoylglycerol (14-methyl-pentadecanoyl, iso-C16) + Diphosphate in the cytosol. isohexadecanoyl-phosphatidate cytidylyltransferase (EC 2.7.7.41), encoded by CFSAN001630_RS04195 or CFSAN001630_RS10795.
- CDP-1,2-diisohexadecanoylglycerol (14-methyl-pentadecanoyl, iso-C16) + Glycerol 3-phosphate => CMP + H+ + Phosphatidylglycerophosphate (14-methylpentadecanoyl, iso-C16) in the cytosol. isohexadecanoyl-CDPdiacylglycerolsn-glycerol-3-phosphate 3-phosphatidyltransferase (EC 2.7.8.5), encoded by CFSAN001630_RS20135 or CFSAN001630_RS10790.
- H2O + Phosphatidylglycerophosphate (14-methylpentadecanoyl, iso-C16) => Phosphatidylglycerol (14-methylpentadecanoyl, iso-C16) + phosphate in the cytosol. isohexadecanoyl-Phosphatidylglycerophosphate phosphohydrolase (EC 3.1.3.27), encoded by CFSAN001630_RS28410 or CFSAN001630_RS25535.
- CDP-1,2-diisohexadecanoylglycerol (14-methyl-pentadecanoyl, iso-C16) + L-serine => CMP + H+ + Phosphatidylserine (14-methyl-pentadecanoyl, iso-C16) in the cytosol. isohexadecanoyl-CDPdiacylglycerol-serine O-phosphatidyltransferase (EC 2.7.8.8), encoded by CFSAN001630_RS23645.
- H+ + Phosphatidylserine (14-methyl-pentadecanoyl, iso-C16) => CO2 + Phosphatidylethanolamine (14-methyl-pentadecanoyl, iso-C16) in the cytosol. isohexadecanoyl-phosphatidylserine decarboxylase (EC 4.1.1.65), encoded by CFSAN001630_RS01135.
- Glycerol 3-phosphate + fa11coa, Iso-C17:0 CoA Isoheptadecanoyl-CoA => 1-isoheptadecanoyl-sn-glycerol 3-phosphate (15-methyl-hexadecanoyl, iso-C17) + CoA in the cytosol. isoheptadecanoyl-glycerol-3-phosphate O-acyltransferase (EC 2.3.1.15), encoded by CFSAN001630_RS08635 or (CFSAN001630_RS06475 and CFSAN001630_RS00300).
- 1-isoheptadecanoyl-sn-glycerol 3-phosphate (15-methyl-hexadecanoyl, iso-C17) + fa11coa, Iso-C17:0 CoA Isoheptadecanoyl-CoA => CoA + 1,2-diisoheptadecanoyl-sn-glycerol 3-phosphate (15-methyl-hexadecanoyl, iso-C17) in the cytosol. isoheptadecanoyl-1-acylglycerol-3-phosphate O-acyltransferase (EC 2.3.1.51), encoded by CFSAN001630_RS14155.
- CTP + H+ + 1,2-diisoheptadecanoyl-sn-glycerol 3-phosphate (15-methyl-hexadecanoyl, iso-C17) => CDP-1,2-diisoheptadecanoylglycerol (15-methyl-hexadecanoyl, iso-C17) + Diphosphate in the cytosol. isoheptadecanoyl-phosphatidate cytidylyltransferase (EC 2.7.7.41), encoded by CFSAN001630_RS04195 or CFSAN001630_RS10795.
- CDP-1,2-diisoheptadecanoylglycerol (15-methyl-hexadecanoyl, iso-C17) + Glycerol 3-phosphate => CMP + H+ + Phosphatidylglycerophosphate (15-methyl-hexadecanoyl, iso-C17) in the cytosol. isoheptadecanoyl-CDPdiacylglycerolsn-glycerol-3-phosphate 3-phosphatidyltransferase (EC 2.7.8.5), encoded by CFSAN001630_RS10790 or CFSAN001630_RS20135.
- H2O + Phosphatidylglycerophosphate (15-methyl-hexadecanoyl, iso-C17) => Phosphatidylglycerol (15-methyl-hexadecanoyl, iso-C17) + phosphate in the cytosol. isoheptadecanoyl-Phosphatidylglycerophosphate phosphohydrolase (EC 3.1.3.27), encoded by CFSAN001630_RS28410 or CFSAN001630_RS25535.
- CDP-1,2-diisoheptadecanoylglycerol (15-methyl-hexadecanoyl, iso-C17) + L-serine => CMP + H+ + Phosphatidylserine (15-methyl-hexadecanoyl, iso-C17) in the cytosol. isoheptadecanoyl-CDPdiacylglycerol-serine O-phosphatidyltransferase (EC 2.7.8.8), encoded by CFSAN001630_RS23645.
- H+ + Phosphatidylserine (15-methyl-hexadecanoyl, iso-C17) => CO2 + Phosphatidylethanolamine (15-methyl-hexadecanoyl, iso-C17) in the cytosol. isoheptadecanoyl-phosphatidylserine decarboxylase (EC 4.1.1.65), encoded by CFSAN001630_RS01135.
- CTP + Glycerol 3-phosphate + H+ => CDPglycerol + Diphosphate in the cytosol. glycerol-3-phosphate cytidylyltransferase (EC 2.7.7.39), encoded by CFSAN001630_RS19665.
- Glycerol 3-phosphate + NAD+ <=> Dihydroxyacetone phosphate + H+ + NADH in the cytosol. Glycerol-3-Phosphate Dehydrogenase (NAD) (EC 1.1.1.94), encoded by CFSAN001630_RS21260.
- Dihydroxyacetone phosphate + H2O => glycerone + phosphate in the cytosol. Alkaline Phosphatase (EC 3.1.3.1), encoded by CFSAN001630_RS28590.
- Glycerol 3-phosphate + NADP+ => Dihydroxyacetone phosphate + H+ + NADPH in the cytosol. glycerol-3-phosphate dehydrogenase (NADP) (EC 1.1.1.94), encoded by CFSAN001630_RS21260.
- Glycerol 3-phosphate + Ubiquinone-8 => Dihydroxyacetone phosphate + Ubiquinol-8 in the cytosol. glycerol-3-phosphate dehydrogenase (ubiquinone-8) (EC 1.1.99.5), encoded by CFSAN001630_RS29765 or (CFSAN001630_RS18105 and CFSAN001630_RS18100).
- Glycerol 3-phosphate + Menaquinone 8 => Dihydroxyacetone phosphate + Menaquinol 8 in the cytosol. glycerol-3-phosphate dehydrogenase (menaquinone-8) (EC 1.1.99.5), encoded by CFSAN001630_RS29765 or (CFSAN001630_RS18105 and CFSAN001630_RS18100).
- 2-Demethylmenaquinone 8 + Glycerol 3-phosphate => 2-Demethylmenaquinol 8 + Dihydroxyacetone phosphate in the cytosol. glycerol-3-phosphate dehydrogenase (demethylmenaquinone-8) (EC 1.1.99.5), encoded by CFSAN001630_RS29765 or (CFSAN001630_RS18100 and CFSAN001630_RS18105).
- FAD + Glycerol 3-phosphate => Dihydroxyacetone phosphate + FADH2 in the cytosol. glycerol 3 phosphate dehydrogenase FAD irreversible, encoded by CFSAN001630_RS18100 or CFSAN001630_RS29765 or CFSAN001630_RS18105.
- CDP-1,2-ditetradecanoylglycerol + L-serine => CMP + H+ + phosphatidylserine (ditetradecanoyl, n-C14:0) in the cytosol. Phosphatidylserine syntase (n-C14:0) (EC 2.7.8.8), encoded by CFSAN001630_RS23645.
- H+ + phosphatidylserine (ditetradecanoyl, n-C14:0) => CO2 + phosphatidylethanolamine (ditetradecanoyl, n-C14:0) in the cytosol. Phosphatidylserine decarboxylase (n-C14:0) (EC 4.1.1.65), encoded by CFSAN001630_RS01135.
- ATP + CoA + Pimelate => AMP + Pimeloyl-CoA + Diphosphate in the cytosol. 6-carboxyhexanoate-CoA ligase (EC 6.2.1.14), no gene assigned.
- 1,2-Diacyl-sn-glycerol (didodecanoyl, n-C12:0) + ATP => ADP + H+ + 1,2-didodecanoyl-sn-glycerol 3-phosphate in the cytosol. diacylglycerol kinase (n-C12:0) (EC 2.7.1.107), encoded by CFSAN001630_RS08640 or CFSAN001630_RS09950.
- 1,2-Diacyl-sn-glycerol (ditetradecanoyl, n-C14:0) + ATP => ADP + H+ + 1,2-ditetradecanoyl-sn-glycerol 3-phosphate in the cytosol. diacylglycerol kinase (n-C14:0) (EC 2.7.1.107), encoded by CFSAN001630_RS08640 or CFSAN001630_RS09950.
- 1,2-Diacyl-sn-glycerol (ditetradec-7-enoyl, n-C14:1) + ATP => ADP + H+ + 1,2-ditetradec-7-enoyl-sn-glycerol 3-phosphate in the cytosol. diacylglycerol kinase (n-C14:1) (EC 2.7.1.107), encoded by CFSAN001630_RS08640 or CFSAN001630_RS09950.
- 1,2-Diacyl-sn-glycerol (dihexadecanoyl, n-C16:0) + ATP => ADP + H+ + 1,2-dihexadecanoyl-sn-glycerol 3-phosphate in the cytosol. diacylglycerol kinase (n-C16:0) (EC 2.7.1.107), encoded by CFSAN001630_RS08640 or CFSAN001630_RS09950.
- 1,2-Diacyl-sn-glycerol (dihexadec-9-enoyl, n-C16:1) + ATP => ADP + H+ + 1,2-dihexadec-9-enoyl-sn-glycerol 3-phosphate in the cytosol. diacylglycerol kinase (n-C16:1) (EC 2.7.1.107), encoded by CFSAN001630_RS08640 or CFSAN001630_RS09950.
- 1,2-Diacyl-sn-glycerol (dioctadecanoyl, n-C18:0) + ATP => ADP + H+ + 1,2-dioctadecanoyl-sn-glycerol 3-phosphate in the cytosol. diacylglycerol kinase (n-C18:0) (EC 2.7.1.107), encoded by CFSAN001630_RS08640 or CFSAN001630_RS09950.
- 1,2-Diacyl-sn-glycerol (dioctadec-11-enoyl, n-C18:1) + ATP => ADP + H+ + 1,2-dioctadec-11-enoyl-sn-glycerol 3-phosphate in the cytosol. diacylglycerol kinase (n-C18:1) (EC 2.7.1.107), encoded by CFSAN001630_RS08640 or CFSAN001630_RS09950.
- sn-Glycero-3-phosphocholine + H2O => Choline + Glycerol 3-phosphate + H+ in the cytosol. Glycerophosphodiester Phosphodiesterase (Glycerophosphocholine) (EC 3.1.4.2, 3.1.4.46), encoded by (CFSAN001630_RS06570 or CFSAN001630_RS29880) or CFSAN001630_RS18115.
- 1,2-Dianteisoheptadecanoyl-sn-glycerol + ATP => ADP + H+ + 1,2-dianteisoheptadecanoyl-sn-glycerol 3-phosphate (14-methyl-hexadecanoyl, anteiso-C17) in the cytosol. anteisoheptadecanoyl-Diacylglycerol kinase (EC 2.7.1.107), encoded by CFSAN001630_RS08640 or CFSAN001630_RS09950.
- 1,2-Dianteisopentadecanoyl-sn-glycerol + ATP => ADP + H+ + 1,2-dianteisopentadecanoyl-sn-glycerol 3-phosphate (12-methyl-tetradecanoyl, anteiso-C15) in the cytosol. anteisopentadecanoyl-Diacylglycerol kinase (EC 2.7.1.107), encoded by CFSAN001630_RS08640 or CFSAN001630_RS09950.
- 1,2-Diisoheptadecanoyl-sn-glycerol + ATP => ADP + H+ + 1,2-diisoheptadecanoyl-sn-glycerol 3-phosphate (15-methyl-hexadecanoyl, iso-C17) in the cytosol. isoheptadecanoyl-Diacylglycerol kinase (EC 2.7.1.107), encoded by CFSAN001630_RS09950 or CFSAN001630_RS08640.
- 1,2-Diisohexadecanoyl-sn-glycerol + ATP => ADP + H+ + 1,2-diisohexadecanoyl-sn-glycerol 3-phosphate (14-methyl-pentadecanoyl, iso-C16) in the cytosol. isohexadecanoyl-Diacylglycerol kinase (EC 2.7.1.107), encoded by CFSAN001630_RS08640 or CFSAN001630_RS09950.
- 1,2-Diisopentadecanoyl-sn-glycerol + ATP => ADP + H+ + 1,2-diisopentadecanoyl-sn-glycerol 3-phosphate (13-methyl-tetradecanoyl, iso-C15) in the cytosol. isopentadecanoyl-Diacylglycerol kinase (EC 2.7.1.107), encoded by CFSAN001630_RS08640 or CFSAN001630_RS09950.
- 1,2-Diisotetradecanoyl-sn-glycerol + ATP => ADP + H+ + 1,2-diisotetradecanoyl-sn-glycerol 3-phosphate (12-methyl-tridecanoyl, iso-C14) in the cytosol. isotetradecanoyl-Diacylglycerol kinase (EC 2.7.1.107), encoded by CFSAN001630_RS08640 or CFSAN001630_RS09950.
- 1-Acyl-sn-glycero-3-phosphoethanolamine (n-C12:0) + H2O => laurate + sn-Glycero-3-phosphoethanolamine + H+ in the cytosol. Lysophospholipase L1 (2-acylglycerophosphoethanolamine, n-C12:0) (EC 3.1.1.5), encoded by CFSAN001630_RS03930.
- sn-Glycero-3-phosphoethanolamine + H2O => Ethanolamine + Glycerol 3-phosphate + H+ in the cytosol. Glycerophosphodiester phosphodiesterase (Glycerophosphoethanolamine) (EC 3.1.4.46), encoded by (CFSAN001630_RS29880 or CFSAN001630_RS06570) or CFSAN001630_RS18115.
- 1-Acyl-sn-glycero-3-phosphoethanolamine (n-C14:0) + H2O => sn-Glycero-3-phosphoethanolamine + H+ + tetradecanoate (n-C14:0) in the cytosol. Lysophospholipase L1 (2-acylglycerophosphoethanolamine, n-C14:0) (EC 3.1.1.5), encoded by CFSAN001630_RS03930.
- 1-Acyl-sn-glycero-3-phosphoethanolamine (n-C14:1) + H2O => sn-Glycero-3-phosphoethanolamine + H+ + tetradecenoate (n-C14:1) in the cytosol. Lysophospholipase L1 (2-acylglycerophosphoethanolamine, n-C14:1) (EC 3.1.1.5), encoded by CFSAN001630_RS03930.
- 1-Acyl-sn-glycero-3-phosphoethanolamine (n-C16:0) + H2O => sn-Glycero-3-phosphoethanolamine + H+ + Hexadecanoate (n-C16:0) in the cytosol. Lysophospholipase L1 (2-acylglycerophosphoethanolamine, n-C16:0) (EC 3.1.1.5), encoded by CFSAN001630_RS03930.
- 1-Acyl-sn-glycero-3-phosphoethanolamine (n-C16:1) + H2O => sn-Glycero-3-phosphoethanolamine + H+ + Hexadecenoate (n-C16:1) in the cytosol. Lysophospholipase L1 (2-acylglycerophosphoethanolamine, n-C16:1) (EC 3.1.1.5), encoded by CFSAN001630_RS03930.
- 1-Acyl-sn-glycero-3-phosphoethanolamine (n-C18:0) + H2O => sn-Glycero-3-phosphoethanolamine + H+ + octadecanoate (n-C18:0) in the cytosol. Lysophospholipase L1 (2-acylglycerophosphoethanolamine, n-C18:0) (EC 3.1.1.5), encoded by CFSAN001630_RS03930.
- 1-Acyl-sn-glycero-3-phosphoethanolamine (n-C18:1) + H2O => sn-Glycero-3-phosphoethanolamine + H+ + octadecenoate (n-C18:1) in the cytosol. Lysophospholipase L1 (2-acylglycerophosphoethanolamine, n-C18:1) (EC 3.1.1.5), encoded by CFSAN001630_RS03930.
- 1-Acyl-sn-glycero-3-phosphoglycerol (n-C12:0) + H2O => laurate + Glycerophosphoglycerol + H+ in the cytosol. Lysophospholipase L1 (2-acylglycerophosphoglycerol, n-C12:0) (EC 3.1.1.5), encoded by CFSAN001630_RS03930.
- Glycerophosphoglycerol + H2O => Glycerol 3-phosphate + Glycerol + H+ in the cytosol. Glycerophosphodiester phosphodiesterase (Glycerophosphoglycerol) (EC 3.1.4.46), encoded by (CFSAN001630_RS29880 or CFSAN001630_RS06570) or CFSAN001630_RS18115.
- 1-Acyl-sn-glycero-3-phosphoglycerol (n-C14:0) + H2O => Glycerophosphoglycerol + H+ + tetradecanoate (n-C14:0) in the cytosol. Lysophospholipase L1 (2-acylglycerophosphoglycerol, n-C14:0) (EC 3.1.1.5), encoded by CFSAN001630_RS03930.
- 1-Acyl-sn-glycero-3-phosphoglycerol (n-C14:1) + H2O => Glycerophosphoglycerol + H+ + tetradecenoate (n-C14:1) in the cytosol. Lysophospholipase L1 (2-acylglycerophosphoglycerol, n-C14:1) (EC 3.1.1.5), encoded by CFSAN001630_RS03930.
- 1-Acyl-sn-glycero-3-phosphoglycerol (n-C16:0) + H2O => Glycerophosphoglycerol + H+ + Hexadecanoate (n-C16:0) in the cytosol. Lysophospholipase L1 (2-acylglycerophosphoglycerol, n-C16:0) (EC 3.1.1.5), encoded by CFSAN001630_RS03930.
- 1-Acyl-sn-glycero-3-phosphoglycerol (n-C16:1) + H2O => Glycerophosphoglycerol + H+ + Hexadecenoate (n-C16:1) in the cytosol. Lysophospholipase L1 (2-acylglycerophosphoglycerol, n-C16:1) (EC 3.1.1.5), encoded by CFSAN001630_RS03930.
- 1-Acyl-sn-glycero-3-phosphoglycerol (n-C18:0) + H2O => Glycerophosphoglycerol + H+ + octadecanoate (n-C18:0) in the cytosol. Lysophospholipase L1 (2-acylglycerophosphoglycerol, n-C18:0) (EC 3.1.1.5), encoded by CFSAN001630_RS03930.
- 1-Acyl-sn-glycero-3-phosphoglycerol (n-C18:1) + H2O => Glycerophosphoglycerol + H+ + octadecenoate (n-C18:1) in the cytosol. Lysophospholipase L1 (2-acylglycerophosphoglycerol, n-C18:1) (EC 3.1.1.5), encoded by CFSAN001630_RS03930.
- 2-dodecanoyl-sn-glycerol 3-phosphate + H2O => laurate + Glycerol 3-phosphate + 2 H+ in the cytosol. Lysophospholipase L2 (2-acylglycerophosphotidate, n-C12:0) (EC 3.1.1.5), encoded by CFSAN001630_RS03930.
- 2-tetradecanoyl-sn-glycerol 3-phosphate + H2O => Glycerol 3-phosphate + 2 H+ + tetradecanoate (n-C14:0) in the cytosol. Lysophospholipase L2 (2-acylglycerophosphotidate, n-C14:0) (EC 3.1.1.5), encoded by CFSAN001630_RS03930.
- 2-tetradec-7-enoyl-sn-glycerol 3-phosphate + H2O => Glycerol 3-phosphate + 2 H+ + tetradecenoate (n-C14:1) in the cytosol. Lysophospholipase L2 (2-acylglycerophosphotidate, n-C14:1) (EC 3.1.1.5), encoded by CFSAN001630_RS03930.
- 2-hexadecanoyl-sn-glycerol 3-phosphate + H2O => Glycerol 3-phosphate + 2 H+ + Hexadecanoate (n-C16:0) in the cytosol. Lysophospholipase L2 (2-acylglycerophosphotidate, n-C16:0) (EC 3.1.1.5), encoded by CFSAN001630_RS03930.
- 2-hexadec-9-enoyl-sn-glycerol 3-phosphate + H2O => Glycerol 3-phosphate + 2 H+ + Hexadecenoate (n-C16:1) in the cytosol. Lysophospholipase L2 (2-acylglycerophosphotidate, n-C16:1) (EC 3.1.1.5), encoded by CFSAN001630_RS03930.
- 2-octadecanoyl-sn-glycerol 3-phosphate + H2O => Glycerol 3-phosphate + 2 H+ + octadecanoate (n-C18:0) in the cytosol. Lysophospholipase L2 (2-acylglycerophosphotidate, n-C18:0) (EC 3.1.1.5), encoded by CFSAN001630_RS03930.
- 2-octadec-11-enoyl-sn-glycerol 3-phosphate + H2O => Glycerol 3-phosphate + 2 H+ + octadecenoate (n-C18:1) in the cytosol. Lysophospholipase L2 (2-acylglycerophosphotidate, n-C18:1) (EC 3.1.1.5), encoded by CFSAN001630_RS03930.
- 2-Acyl-sn-glycero-3-phosphoethanolamine (n-C12:0) + H2O => laurate + sn-Glycero-3-phosphoethanolamine + H+ in the cytosol. Lysophospholipase L2 (2-acylglycerophosphoethanolamine, n-C12:0) (EC 3.1.1.5), encoded by CFSAN001630_RS03930.
- 2-Acyl-sn-glycero-3-phosphoethanolamine (n-C14:0) + H2O => sn-Glycero-3-phosphoethanolamine + H+ + tetradecanoate (n-C14:0) in the cytosol. Lysophospholipase L2 (2-acylglycerophosphoethanolamine, n-C14:0) (EC 3.1.1.5), encoded by CFSAN001630_RS03930.
- 2-Acyl-sn-glycero-3-phosphoethanolamine (n-C14:1) + H2O => sn-Glycero-3-phosphoethanolamine + H+ + tetradecenoate (n-C14:1) in the cytosol. Lysophospholipase L2 (2-acylglycerophosphoethanolamine, n-C14:1) (EC 3.1.1.5), encoded by CFSAN001630_RS03930.
- 2-Acyl-sn-glycero-3-phosphoethanolamine (n-C16:0) + H2O => sn-Glycero-3-phosphoethanolamine + H+ + Hexadecanoate (n-C16:0) in the cytosol. Lysophospholipase L2 (2-acylglycerophosphoethanolamine, n-C16:0) (EC 3.1.1.5), encoded by CFSAN001630_RS03930.
- 2-Acyl-sn-glycero-3-phosphoethanolamine (n-C16:1) + H2O => sn-Glycero-3-phosphoethanolamine + H+ + Hexadecenoate (n-C16:1) in the cytosol. Lysophospholipase L2 (2-acylglycerophosphoethanolamine, n-C16:1) (EC 3.1.1.5), encoded by CFSAN001630_RS03930.
- 2-Acyl-sn-glycero-3-phosphoethanolamine (n-C18:0) + H2O => sn-Glycero-3-phosphoethanolamine + H+ + octadecanoate (n-C18:0) in the cytosol. Lysophospholipase L2 (2-acylglycerophosphoethanolamine, n-C18:0) (EC 3.1.1.5), encoded by CFSAN001630_RS03930.
- 2-Acyl-sn-glycero-3-phosphoethanolamine (n-C18:1) + H2O => sn-Glycero-3-phosphoethanolamine + H+ + octadecenoate (n-C18:1) in the cytosol. Lysophospholipase L2 (2-acylglycerophosphoethanolamine, n-C18:1) (EC 3.1.1.5), encoded by CFSAN001630_RS03930.
- 2-Acyl-sn-glycero-3-phosphoglycerol (n-C12:0) + H2O => laurate + Glycerophosphoglycerol + H+ in the cytosol. Lysophospholipase L2 (2-acylglycerophosphoglycerol, n-C12:0) (EC 3.1.1.5), encoded by CFSAN001630_RS03930.
- 2-Acyl-sn-glycero-3-phosphoglycerol (n-C14:0) + H2O => Glycerophosphoglycerol + H+ + tetradecanoate (n-C14:0) in the cytosol. Lysophospholipase L2 (2-acylglycerophosphoglycerol, n-C14:0) (EC 3.1.1.5), encoded by CFSAN001630_RS03930.
- 2-Acyl-sn-glycero-3-phosphoglycerol (n-C14:1) + H2O => Glycerophosphoglycerol + H+ + tetradecenoate (n-C14:1) in the cytosol. Lysophospholipase L2 (2-acylglycerophosphoglycerol, n-C14:1) (EC 3.1.1.5), encoded by CFSAN001630_RS03930.
- 2-Acyl-sn-glycero-3-phosphoglycerol (n-C16:0) + H2O => Glycerophosphoglycerol + H+ + Hexadecanoate (n-C16:0) in the cytosol. Lysophospholipase L2 (2-acylglycerophosphoglycerol, n-C16:0) (EC 3.1.1.5), encoded by CFSAN001630_RS03930.
- 2-Acyl-sn-glycero-3-phosphoglycerol (n-C16:1) + H2O => Glycerophosphoglycerol + H+ + Hexadecenoate (n-C16:1) in the cytosol. Lysophospholipase L2 (2-acylglycerophosphoglycerol, n-C16:1) (EC 3.1.1.5), encoded by CFSAN001630_RS03930.
- 2-Acyl-sn-glycero-3-phosphoglycerol (n-C18:0) + H2O => Glycerophosphoglycerol + H+ + octadecanoate (n-C18:0) in the cytosol. Lysophospholipase L2 (2-acylglycerophosphoglycerol, n-C18:0) (EC 3.1.1.5), encoded by CFSAN001630_RS03930.
- 2-Acyl-sn-glycero-3-phosphoglycerol (n-C18:1) + H2O => Glycerophosphoglycerol + H+ + octadecenoate (n-C18:1) in the cytosol. Lysophospholipase L2 (2-acylglycerophosphoglycerol, n-C18:1) (EC 3.1.1.5), encoded by CFSAN001630_RS03930.

Subsystem: Glycerophospholipid metabolism